Cardiolipin Biosynthesis CL(i-13:0/i-13:0/i-19:0/a-21:0)[rac] (SMP0383182)

Organism: Homo sapiens
Category: Metabolite Pathway / Metabolic

Reactions among these elements:
1. Dihydroxyacetone phosphate + NADH => Glycerol 3-phosphate + NAD; enzyme: Glycerol-3-phosphate dehydrogenase [NAD(+)], cytoplasmic (GPD1)
2. Isotridecanoyl-CoA + Glycerol 3-phosphate => Coenzyme A + LysoPA(i-13:0/0:0); enzyme: Glycerol-3-phosphate acyltransferase (GPAM)
3. LysoPA(i-13:0/0:0) + Isotridecanoyl-CoA => PA(i-13:0/i-13:0) + Coenzyme A; enzyme: 1-Acyl-sn-glycerol-3-phosphate acyltransferase epsilon (AGPAT5)
4. Cytidine triphosphate + PA(i-13:0/i-13:0) => Pyrophosphate + CDP-DG(i-13:0/i-13:0); enzyme: Phosphatidate cytidylyltransferase 2 (CDS2)
5. CDP-DG(i-13:0/i-13:0) + Glycerol 3-phosphate => PGP(i-13:0/i-13:0) + Cytidine monophosphate; enzyme: CDP-diacylglycerol--glycerol-3-phosphate 3-phosphatidyltransferase, mitochondrial (PGS1)

Proteins:
Glycerol-3-phosphate dehydrogenase [NAD(+)], cytoplasmic (GPD1, P21695); 1-Acyl-sn-glycerol-3-phosphate acyltransferase epsilon (AGPAT5, Q9NUQ2); Phosphatidate cytidylyltransferase 2 (CDS2, O95674); CDP-diacylglycerol--glycerol-3-phosphate 3-phosphatidyltransferase, mitochondrial (PGS1, Q32NB8); Phosphatidylglycerophosphatase and protein-tyrosine phosphatase 1 (PTPMT1, Q8WUK0); Cardiolipin synthase (CRLS1, Q9UJA2); Glycerol-3-phosphate acyltransferase

Genes in the diagram:
GPAM

Metabolites:
CDP-DG(i-13:0/i-13:0); CDP-DG(i-19:0/a-21:0); Coenzyme A; Cytidine monophosphate; Cytidine triphosphate; Dihydroxyacetone phosphate; Glycerol 3-phosphate; Hydrogen Ion; Isotridecanoyl-CoA; LysoPA(i-13:0/0:0); NAD; NADH; PA(i-13:0/i-13:0); PG(16:0/16:0); PGP(i-13:0/i-13:0); Phosphate; Pyrophosphate; Water

Summary:
Cardiolipin (CL) is an important component of the inner mitochondrial membrane where it constitutes about 20% of the total lipid composition. It is essential for the optimal function of numerous enzymes that are involved in mitochondrial energy metabolism (Wikipedia). Cardiolipin biosynthesis occurs mainly in the mitochondria, but there also exists an alternative synthesis route for CDP-diacylglycerol that takes place in the endoplasmic reticulum. This second route may supplement this pathway. All membrane-localized enzymes are coloured dark green in the image. First, dihydroxyacetone phosphate (or glycerone phosphate) from glycolysis is used by the cytosolic enzyme glycerol-3-phosphate dehydrogenase [NAD(+)] to synthesize sn-glycerol 3-phosphate. Second, the mitochondrial outer membrane enzyme glycerol-3-phosphate acyltransferase esterifies an acyl-group to the sn-1 position of sn-glycerol 3-phosphate to form 1-acyl-sn-glycerol 3-phosphate (lysophosphatidic acid or LPA). Third, the enzyme 1-acyl-sn-glycerol-3-phosphate acyltransferase converts LPA into phosphatidic acid (PA or 1,2-diacyl-sn-glycerol 3-phosphate) by esterifying an acyl-group to the sn-2 position of the glycerol backbone. PA is then transferred to the inner mitochondrial membrane to continue cardiolipin synthesis. Fourth, magnesium-dependent phosphatidate cytidylyltransferase catalyzes the conversion of PA into CDP-diacylglycerol. Fifth, CDP-diacylglycerol--glycerol-3-phosphate 3-phosphatidyltransferase synthesizes phosphatidylglycerophosphate (PGP). Sixth, phosphatidylglycerophosphatase and protein-tyrosine phosphatase dephosphorylates PGP to form phosphatidylglycerol (PG). Last, cardiolipin synthase catalyzes the synthesis of cardiolipin by transferring a phosphatidyl group from a second CDP-diacylglycerol to PG. It requires a divalent metal cation cofactor.

References:
PMID 16678169, PMID 21173190, PMID 22409430, PMID 18238778, PMID 24549054, PMID 7772607, PMID 14702039, PMID 17974005